AGORA2 Streptococcus agalactiae BSU247: Pyrimidine catabolism
Organism: Streptococcus agalactiae BSU247
12 reactions and 15 genes.

reaction | equation | compartment | EC | gene rule | PMID
2DOHMC5DPT: ATP:2-deoxy-5-hydroxymethylcytidine-5-diphosphate phosphotransferase | 2-Deoxy-5-hydroxymethylcytidine-5-diphosphate + ATP <=> 2-Deoxy-5-hydroxymethylcytidine-5-triphosphate + ADP | cytosol | - | WP_000438310.1 | -
DCMPDAi: dCMP deaminase irreversible | dCMP + H2O + H+ => dUMP + Ammonium | cytosol | - | SAG0099_RS115430 | -
NTD1: 5-Nucleotidase (dUMP) | dUMP + H2O => Deoxyuridine + phosphate | cytosol | 3.1.3.5, 3.1.3.89 | SAG0099_RS118555 | -
DCTPAH: dCTP aminohydrolase (dUMP-forming) | dCTP + 2 H2O => dUMP + Ammonium + Diphosphate | cytosol | - | WP_001041171.1 or SAG0099_RS112355 or WP_000427669.1 or SAG0099_RS120515 | -
DUTPDP: DUTP Diphosphatase | dUTP + H2O => dUMP + H+ + Diphosphate | cytosol | 3.6.1.-, 3.6.1.23, 3.6.1.9 | (SAG0099_RS116815 or QOR44_RS00815) or (WP_000905328.1 or SAG0099_RS116680) | -
NTD2: 5-Nucleotidase (UMP) | H2O + UMP => phosphate + Uridine | cytosol | 3.1.3.5 | SAG0099_RS118555 | -
PYNP2r: Pyrimidine-Nucleoside Phosphorylase (Uracil) | phosphate + Uridine <=> alpha-D-Ribose 1-phosphate + uracil | cytosol | 2.4.2.2, 2.4.2.3 | SAG0099_RS119205 or SAG0099_RS114465 or udp | -
NTD3: 5-Nucleotidase (dCMP) | dCMP + H2O => Deoxycytidine + phosphate | cytosol | 3.1.3.5, 3.1.3.89 | SAG0099_RS118555 | -
DCYTD: Deoxycytidine Deaminase | Deoxycytidine + H2O + H+ => Deoxyuridine + Ammonium | cytosol | 3.5.4.5 | (SAG0099_RS120515 or WP_001041171.1 or SAG0099_RS112355 or WP_000427669.1) or SAG0099_RS113995 | -
NTD4: 5-Nucleotidase (CMP) | CMP + H2O => Cytidine + phosphate | cytosol | 3.1.3.5, 3.1.3.91 | SAG0099_RS118555 | -
CYTD: Cytidine Deaminase | Cytidine + H2O + H+ => Ammonium + Uridine | cytosol | 3.5.4.5 | (SAG0099_RS120515 or WP_001041171.1 or SAG0099_RS112355 or WP_000427669.1) or SAG0099_RS113995 | -
NTD5: 5-Nucleotidase (dTMP) | dTMP + H2O => phosphate + Thymidine | cytosol | 3.1.3.35, 3.1.3.5, 3.1.3.89 | SAG0099_RS118555 | -